One subsystem of Latilactobacillus_sakei_ELA214065__testmultiplegenomes_RAST_fbamodel_SEED_model (TheMEMOLab/SalmonMicrobialGenomeAtlas_SMGA), a genome-scale metabolic model of Latilactobacillus sakei: 35 reactions and 13 genes.
The model file names no subsystems; reactions are grouped by the subsystem or pathway that their identifiers have in BiGG, VMH, KEGG or MetaCyc, so a group may be only a fragment of its pathway.

- (R)-3-Hydroxyoctanoyl-[acyl-carrier protein] <-> H2O + (2E)-Octenoyl-[acp] in the cytosol_0. (3R)-3-Hydroxybutanoyl-[acyl-carrier-protein] hydro-lyase (EC 2.3.1.85, 2.3.1.86, 4.2.1.58), encoded by Latilactobacillus_sakei_ELA214065__testmultiplegenomes.RAST.CDS.338 or Latilactobacillus_sakei_ELA214065__testmultiplegenomes.RAST.CDS.345.
- NADH + H+ + (2E)-Octenoyl-[acp] -> NAD + Octanoyl-ACP in the cytosol_0. Octanoyl acyl carrier protein malonyl CoA C acyltransferasedecarboxylating oxoacyl and enoyl reducing (EC 1.3.1.9, 2.3.1.86), encoded by Latilactobacillus_sakei_ELA214065__testmultiplegenomes.RAST.CDS.334.
- H2O + Octanoyl-ACP -> H+ + octanoate + ACP in the cytosol_0. fatty-acyl-ACP hydrolase (EC 3.1.2.-, 3.1.2.14), encoded by Latilactobacillus_sakei_ELA214065__testmultiplegenomes.RAST.CDS.1067.
- CoA + H+ + hexadecanoyl-acp <-> Palmitoyl-CoA + ACP in the cytosol_0. Acyl carrier protein acetyltransferase, encoded by Latilactobacillus_sakei_ELA214065__testmultiplegenomes.RAST.CDS.342.
- H+ + Malonyl-CoA + ACP <-> CoA + Malonyl-acyl-carrierprotein- in the cytosol_0. Malonyl CoA acyl carrier protein S malonyltransferase (EC 2.3.1.39, 2.3.1.85, 2.3.1.86), encoded by (Latilactobacillus_sakei_ELA214065__testmultiplegenomes.RAST.CDS.343 or Latilactobacillus_sakei_ELA214065__testmultiplegenomes.RAST.CDS.846) or Latilactobacillus_sakei_ELA214065__testmultiplegenomes.RAST.CDS.342.
- Butyryl-ACP + Malonyl-acyl-carrierprotein- -> CO2 + 3-Oxohexanoyl-[acp] + ACP in the cytosol_0. butyryl acyl carrier protein malonyl acyl carrier protein C acyltransferase decarboxylating (EC 2.3.1.179, 2.3.1.180, 2.3.1.41), encoded by Latilactobacillus_sakei_ELA214065__testmultiplegenomes.RAST.CDS.340.
- NADP + D-3-Hydroxyhexanoyl-[acp] <-> NADPH + 3-Oxohexanoyl-[acp] in the cytosol_0. (3R)-3-Hydroxyhexanoyl-[acyl-carrier-protein]:NADP+ oxidoreductase (EC 1.1.1.100, 2.3.1.85, 2.3.1.86), encoded by Latilactobacillus_sakei_ELA214065__testmultiplegenomes.RAST.CDS.341.
- Acetyl-CoA + ACP <-> CoA + Acetyl-ACP in the cytosol_0. acetyl-CoA:[acyl-carrier-protein] S-acetyltransferase (EC 2.3.1.179, 2.3.1.180, 2.3.1.38), encoded by Latilactobacillus_sakei_ELA214065__testmultiplegenomes.RAST.CDS.846 or Latilactobacillus_sakei_ELA214065__testmultiplegenomes.RAST.CDS.343.
- Malonyl-acyl-carrierprotein- + Acetyl-ACP -> CO2 + Acetoacetyl-ACP + ACP in the cytosol_0. Acyl acyl carrier protein malonyl acyl carrier protein C acyltransferase decarboxylating (EC 2.3.1.179, 2.3.1.180, 2.3.1.41), encoded by Latilactobacillus_sakei_ELA214065__testmultiplegenomes.RAST.CDS.340.
- NADP + (R)-3-Hydroxybutanoyl-[acyl-carrier protein] <-> NADPH + Acetoacetyl-ACP in the cytosol_0. (3R)-3-Hydroxybutanoyl-[acyl-carrier protein]:NADP+ oxidoreductase (EC 1.1.1.100, 2.3.1.85, 2.3.1.86), encoded by Latilactobacillus_sakei_ELA214065__testmultiplegenomes.RAST.CDS.341.
- H+ + Hexanoyl-ACP + Malonyl-acyl-carrierprotein- -> CO2 + 3-oxooctanoyl-acp + ACP in the cytosol_0. hexanoyl acyl carrier protein malonyl acyl carrier protein C acyltransferase decarboxylating (EC 2.3.1.179, 2.3.1.180, 2.3.1.41), encoded by Latilactobacillus_sakei_ELA214065__testmultiplegenomes.RAST.CDS.340.
- NADP + (R)-3-Hydroxyoctanoyl-[acyl-carrier protein] <-> NADPH + H+ + 3-oxooctanoyl-acp in the cytosol_0. (3R)-3-Hydroxyoctanoyl-[acyl-carrier-protein]:NADP+ oxidoreductase (EC 1.1.1.100, 2.3.1.85, 2.3.1.86), encoded by Latilactobacillus_sakei_ELA214065__testmultiplegenomes.RAST.CDS.341.
- Acetyl-CoA + Malonyl-acyl-carrierprotein- -> CoA + CO2 + Acetoacetyl-ACP in the cytosol_0. FabH (EC 2.3.1.180), encoded by Latilactobacillus_sakei_ELA214065__testmultiplegenomes.RAST.CDS.344.
- Decanoyl-ACP + Malonyl-acyl-carrierprotein- -> CO2 + 3-oxododecanoyl-acp + ACP in the cytosol_0. Decanoyl acyl carrier protein malonyl acyl carrier protein C acyltransferase decarboxylating (EC 2.3.1.179, 2.3.1.180, 2.3.1.41), encoded by Latilactobacillus_sakei_ELA214065__testmultiplegenomes.RAST.CDS.340.
- NADP + D-3-Hydroxydodecanoyl-[acp] <-> NADPH + 3-oxododecanoyl-acp in the cytosol_0. (3R)-3-Hydroxydodecanoyl-[acyl-carrier-protein]:NADP+ oxidoreductase (EC 1.1.1.100, 2.3.1.85, 2.3.1.86), encoded by Latilactobacillus_sakei_ELA214065__testmultiplegenomes.RAST.CDS.341.
- Dodecanoyl-ACP + Malonyl-acyl-carrierprotein- -> CO2 + 3-oxotetradecanoyl-acp + ACP in the cytosol_0. dodecanoyl acyl carrier protein malonyl acyl carrier protein C acyltransferase decarboxylating (EC 2.3.1.179, 2.3.1.180, 2.3.1.41), encoded by Latilactobacillus_sakei_ELA214065__testmultiplegenomes.RAST.CDS.340.
- NADP + HMA <-> NADPH + 3-oxotetradecanoyl-acp in the cytosol_0. 3R 3 Hydroxytetradecanoyl acyl carrier protein NADP plus oxidoreductase (EC 1.1.1.100, 2.3.1.85, 2.3.1.86), encoded by Latilactobacillus_sakei_ELA214065__testmultiplegenomes.RAST.CDS.341.
- Myristoyl-ACP + Malonyl-acyl-carrierprotein- -> CO2 + 3-oxohexadecanoyl-acp + ACP in the cytosol_0. Tetradecanoyl acyl carrier protein malonyl acyl carrier protein C acyltransferase decarboxylating (EC 2.3.1.179, 2.3.1.180, 2.3.1.41), encoded by Latilactobacillus_sakei_ELA214065__testmultiplegenomes.RAST.CDS.340.
- NADP + R-3-hydroxypalmitoyl-acyl-carrierprotein- <-> NADPH + 3-oxohexadecanoyl-acp in the cytosol_0. (3R)-3-Hydroxypalmitoyl-[acyl-carrier-protein]:NADP+ oxidoreductase (EC 1.1.1.100, 2.3.1.85, 2.3.1.86), encoded by Latilactobacillus_sakei_ELA214065__testmultiplegenomes.RAST.CDS.341.
- Octanoyl-ACP + Malonyl-acyl-carrierprotein- -> CO2 + 3-oxodecanoyl-acp + ACP in the cytosol_0. Octanoyl acyl carrier protein malonyl acyl carrier protein C acyltransferase decarboxylating (EC 2.3.1.179, 2.3.1.180, 2.3.1.41), encoded by Latilactobacillus_sakei_ELA214065__testmultiplegenomes.RAST.CDS.340.
- NADP + (R)-3-Hydroxydecanoyl-[acyl-carrier protein] <-> NADPH + H+ + 3-oxodecanoyl-acp in the cytosol_0. (3R)-3-Hydroxydecanoyl-[acyl-carrier-protein]:NADP+ oxidoreductase (EC 1.1.1.100, 2.3.1.85, 2.3.1.86), encoded by Latilactobacillus_sakei_ELA214065__testmultiplegenomes.RAST.CDS.341.
- (R)-3-Hydroxybutanoyl-[acyl-carrier protein] <-> H2O + But-2-enoyl-[acyl-carrier protein] in the cytosol_0. (3R)-3-Hydroxybutanoyl-[acyl-carrier-protein] hydro-lyase (EC 4.2.1.58), encoded by Latilactobacillus_sakei_ELA214065__testmultiplegenomes.RAST.CDS.345 or Latilactobacillus_sakei_ELA214065__testmultiplegenomes.RAST.CDS.338.
- NADH + 2 H+ + But-2-enoyl-[acyl-carrier protein] -> NAD + Butyryl-ACP in the cytosol_0. Butyryl acyl carrier protein malonyl CoA C acyltransferasedecarboxylating oxoacyl and enoyl reducing (EC 1.3.1.9, 2.3.1.86), encoded by Latilactobacillus_sakei_ELA214065__testmultiplegenomes.RAST.CDS.334.
- NADH + 2 H+ + (2E)-Decenoyl-[acp] -> NAD + Decanoyl-ACP in the cytosol_0. Decanoyl acyl carrier protein malonyl CoA C acyltransferasedecarboxylating oxoacyl and enoyl reducing (EC 1.3.1.9, 2.3.1.86), encoded by Latilactobacillus_sakei_ELA214065__testmultiplegenomes.RAST.CDS.334.
- H2O + Decanoyl-ACP -> H+ + Decanoate + ACP in the cytosol_0. fatty-acyl-ACP hydrolase (EC 3.1.2.-, 3.1.2.14), encoded by Latilactobacillus_sakei_ELA214065__testmultiplegenomes.RAST.CDS.1067.
- D-3-Hydroxyhexanoyl-[acp] <-> H2O + (2E)-Hexenoyl-[acp] in the cytosol_0. (3R)-3-Hydroxybutanoyl-[acyl-carrier-protein] hydro-lyase (EC 2.3.1.85, 2.3.1.86, 4.2.1.58), encoded by Latilactobacillus_sakei_ELA214065__testmultiplegenomes.RAST.CDS.345 or Latilactobacillus_sakei_ELA214065__testmultiplegenomes.RAST.CDS.338.
- NADH + H+ + (2E)-Hexenoyl-[acp] -> NAD + Hexanoyl-ACP in the cytosol_0. Hexanoyl acyl carrier protein malonyl CoA C acyltransferasedecarboxylating oxoacyl and enoyl reducing (EC 1.3.1.9, 2.3.1.86), encoded by Latilactobacillus_sakei_ELA214065__testmultiplegenomes.RAST.CDS.334.
- D-3-Hydroxydodecanoyl-[acp] <-> H2O + (2E)-Dodecenoyl-[acp] in the cytosol_0. (3R)-3-Hydroxybutanoyl-[acyl-carrier-protein] hydro-lyase (EC 2.3.1.85, 2.3.1.86, 4.2.1.58), encoded by Latilactobacillus_sakei_ELA214065__testmultiplegenomes.RAST.CDS.345 or Latilactobacillus_sakei_ELA214065__testmultiplegenomes.RAST.CDS.338.
- NADH + 2 H+ + (2E)-Dodecenoyl-[acp] -> NAD + Dodecanoyl-ACP in the cytosol_0. Dodecanoyl acyl carrier protein malonyl CoA C acyltransferasedecarboxylating oxoacyl and enoyl reducing (EC 1.3.1.9, 2.3.1.86), encoded by Latilactobacillus_sakei_ELA214065__testmultiplegenomes.RAST.CDS.334.
- H2O + Dodecanoyl-ACP -> H+ + ddca + ACP in the cytosol_0. Dodecanoyl-[acyl-carrier-protein] hydrolase (EC 3.1.2.14, 3.1.2.21), encoded by Latilactobacillus_sakei_ELA214065__testmultiplegenomes.RAST.CDS.1067.
- ATP + Acetyl-CoA + H2CO3 -> ADP + Phosphate + H+ + Malonyl-CoA in the cytosol_0. Acetyl-CoA:carbon-dioxide ligase (ADP-forming) (EC 6.4.1.2), encoded by Latilactobacillus_sakei_ELA214065__testmultiplegenomes.RAST.CDS.335 or Latilactobacillus_sakei_ELA214065__testmultiplegenomes.RAST.CDS.336 or Latilactobacillus_sakei_ELA214065__testmultiplegenomes.RAST.CDS.1239.
- NADH + 2 H+ + (2E)-Tetradecenoyl-[acp] -> NAD + Myristoyl-ACP in the cytosol_0. Tetradecanoyl acyl carrier protein malonyl CoA C acyltransferasedecarboxylating oxoacyl and enoyl reducing (EC 1.3.1.9, 2.3.1.86), encoded by Latilactobacillus_sakei_ELA214065__testmultiplegenomes.RAST.CDS.334.
- R-3-hydroxypalmitoyl-acyl-carrierprotein- <-> H2O + (2E)-Hexadecenoyl-[acp] in the cytosol_0. (3R)-3-Hydroxypalmitoyl-[acyl-carrier-protein] hydro-lyase (EC 2.3.1.85, 2.3.1.86, 4.2.1.61), encoded by Latilactobacillus_sakei_ELA214065__testmultiplegenomes.RAST.CDS.338 or Latilactobacillus_sakei_ELA214065__testmultiplegenomes.RAST.CDS.345.
- NADH + H+ + (2E)-Hexadecenoyl-[acp] -> NAD + hexadecanoyl-acp in the cytosol_0. Hexadecanoyl acyl carrier protein malonyl CoA C acyltransferasedecarboxylating oxoacyl and enoyl reducing (EC 1.3.1.9, 2.3.1.86), encoded by Latilactobacillus_sakei_ELA214065__testmultiplegenomes.RAST.CDS.334.
- H2O + hexadecanoyl-acp -> Palmitate + ACP in the cytosol_0. Oleoyl-[acyl-carrier-protein] hydrolase (EC 2.3.1.85, 3.1.2.14), encoded by Latilactobacillus_sakei_ELA214065__testmultiplegenomes.RAST.CDS.1067.

Subsystem: Fatty acid biosynthesis